One subsystem of thr_o2 (SBRG/MetPath), a genome-scale metabolic model of Escherichia coli str. K-12 substr. MG1655: 140 reactions and 78 genes.

1. 2',3'-cyclic-nucleotide phosphodiesterase (UMP) (periplasm), EC 3.1.4.16
   2',3'-Cyclic UMP + H2O -> 3'-UMP + H+  (periplasm)
   Genes: cpdB [b4213]

2. 3'-nucleotidase (UMP) (periplasm), EC 3.1.3.6
   3'-UMP + H2O -> Phosphate + Uridine  (periplasm)
   Genes: cpdB [b4213]

3. 2',3'-cyclic-nucleotide phosphodiesterase (CMP) (periplasm), EC 3.1.4.16
   2',3'-Cyclic CMP + H2O -> 3'-cmp + H+  (periplasm)
   Genes: cpdB [b4213]

4. 3'-nucleotidase (CMP) (periplasm), EC 3.1.3.6
   3'-cmp + H2O -> Cytidine + Phosphate  (periplasm)
   Genes: cpdB [b4213]

5. 2',3'-cyclic-nucleotide phosphodiesterase (AMP) (periplasm), EC 3.1.4.16
   2',3'-Cyclic AMP + H2O -> 3'-AMP + H+  (periplasm)
   Genes: cpdB [b4213]

6. 3'-nucleotidase (AMP) (periplasm), EC 3.1.3.6
   3'-AMP + H2O -> Adenosine + Phosphate  (periplasm)
   Genes: cpdB [b4213]

7. 2',3'-cyclic-nucleotide phosphodiesterase (GMP) (periplasm), EC 3.1.4.16
   2',3'-Cyclic GMP + H2O -> 3'-GMP + H+  (periplasm)
   Genes: cpdB [b4213]

8. 3'-nucleotidase (GMP) (periplasm), EC 3.1.3.6
   3'-GMP + H2O -> Guanosine + Phosphate  (periplasm)
   Genes: cpdB [b4213]

9. Adenylate kinase, EC 2.7.4.3
   AMP + ATP <-> 2 ADP  (cytosol)
   Genes: adk [b0474]

10. Adentylate kinase (GTP), EC 2.7.4.10, 2.7.4.4
   AMP + GTP <-> ADP + GDP  (cytosol)
   Genes: adk [b0474]

11. Adenylate cyclase, EC 4.6.1.1
   ATP -> CAMP + Diphosphate  (cytosol)
   Genes: cyaA [b3806]

12. 3',5'-cyclic-nucleotide phosphodiesterase, EC 3.1.4.17, 3.1.4.53
   CAMP + H2O -> AMP + H+  (cytosol)
   Genes: dosP [b1489]

13. ADPribose diphosphatase, EC 3.6.1.13
   ADPribose + H2O -> AMP + 2 H+ + Alpha-D-Ribose 5-phosphate  (cytosol)
   Genes: nudE [b3397] or nudF [b3034]

14. AMP nucleosidase, EC 3.2.2.4
   AMP + H2O -> Adenine + Alpha-D-Ribose 5-phosphate  (cytosol)
   Genes: amn [b1982]

15. Adenine deaminase, EC 3.5.4.2
   Adenine + H+ + H2O -> Hypoxanthine + Ammonium  (cytosol)
   Genes: adeD [b3665]

16. Hypoxanthine dehydrogenase, EC 1.17.1.4
   H2O + Hypoxanthine + Nicotinamide adenine dinucleotide -> H+ + Nicotinamide adenine dinucleotide - reduced + Xanthine  (cytosol)
   Genes: xdhA [b2866] and xdhB [b2867] and xdhC [b2868]

17. Purine-nucleoside phosphorylase (Xanthosine), EC 2.4.2.-, 2.4.2.1
   Phosphate + Xanthosine <-> Alpha-D-Ribose 1-phosphate + Xanthine  (cytosol)
   Genes: xapA [b2407]

18. Purine-nucleoside phosphorylase (Adenosine), EC 2.4.2.1
   Adenosine + Phosphate <-> Adenine + Alpha-D-Ribose 1-phosphate  (cytosol)
   Genes: deoD [b4384]

19. Adenine phosphoribosyltransferase, EC 2.4.2.7, 2.4.2.8
   Adenine + 5-Phospho-alpha-D-ribose 1-diphosphate -> AMP + Diphosphate  (cytosol)
   Genes: apt [b0469]

20. Purine-nucleoside phosphorylase (Deoxyadenosine), EC 2.4.2.1
   Deoxyadenosine + Phosphate <-> 2-Deoxy-D-ribose 1-phosphate + Adenine  (cytosol)
   Genes: deoD [b4384]

21. Deoxyuridine phosphorylase, EC 2.4.2.1, 2.4.2.2, 2.4.2.3
   Deoxyuridine + Phosphate <-> 2-Deoxy-D-ribose 1-phosphate + Uracil  (cytosol)
   Genes: deoA [b4382] or deoD [b4384]

22. Purine-nucleoside phosphorylase (Deoxyguanosine), EC 2.4.2.1, 2.4.2.4
   Deoxyguanosine + Phosphate <-> 2-Deoxy-D-ribose 1-phosphate + Guanine  (cytosol)
   Genes: xapA [b2407] or deoD [b4384]

23. Purine-nucleoside phosphorylase (Deoxyinosine), EC 2.4.2.1, 2.4.2.4
   Deoxyinosine + Phosphate <-> 2-Deoxy-D-ribose 1-phosphate + Hypoxanthine  (cytosol)
   Genes: xapA [b2407] or deoD [b4384]

24. Thymidine phosphorylase, EC 2.4.2.2, 2.4.2.4
   Phosphate + Thymidine <-> 2-Deoxy-D-ribose 1-phosphate + Thymine  (cytosol)
   Genes: deoA [b4382]

25. Hypoxanthine phosphoribosyltransferase (Hypoxanthine), EC 2.4.2.8
   Hypoxanthine + 5-Phospho-alpha-D-ribose 1-diphosphate -> IMP + Diphosphate  (cytosol)
   Genes: gpt [b0238] or hpt [b0125]

26. 5'-nucleotidase (IMP), EC 3.1.3.5, 3.1.3.99
   H2O + IMP -> Inosine + Phosphate  (cytosol)
   Genes: umpG [b2744]

27. Inosine hydrolase, EC 3.2.2.1, 3.2.2.2, 3.2.2.8
   H2O + Inosine -> Hypoxanthine + D-Ribose  (cytosol)
   Genes: rihC [b0030]

28. Purine-nucleoside phosphorylase (Inosine), EC 2.4.2.1, 2.4.2.15
   Inosine + Phosphate <-> Hypoxanthine + Alpha-D-Ribose 1-phosphate  (cytosol)
   Genes: xapA [b2407] or deoD [b4384]

29. Purine-nucleoside phosphorylase (Guanosine), EC 2.4.2.1, 2.4.2.15
   Guanosine + Phosphate <-> Guanine + Alpha-D-Ribose 1-phosphate  (cytosol)
   Genes: xapA [b2407] or deoD [b4384]

30. Guanine deaminase, EC 3.5.4.3
   Guanine + H+ + H2O -> Ammonium + Xanthine  (cytosol)
   Genes: guaD [b2883]

31. Xanthine dehydrogenase, EC 1.17.1.4
   H2O + Nicotinamide adenine dinucleotide + Xanthine -> H+ + Nicotinamide adenine dinucleotide - reduced + Urate  (cytosol)
   Genes: xdhA [b2866] and xdhB [b2867] and xdhC [b2868]

32. Xanthine phosphoribosyltransferase, EC 2.4.2.22, 2.4.2.8
   5-Phospho-alpha-D-ribose 1-diphosphate + Xanthine -> Diphosphate + Xanthosine 5'-phosphate  (cytosol)
   Genes: gpt [b0238]

33. 5'-nucleotidase (XMP), EC 3.1.3.5
   H2O + Xanthosine 5'-phosphate -> Phosphate + Xanthosine  (cytosol)
   Genes: umpG [b2744]

34. Xanthosine hydrolase, EC 3.2.2.1
   H2O + Xanthosine -> D-Ribose + Xanthine  (cytosol)
   Genes: rihC [b0030]

35. Guanine phosphoribosyltransferase, EC 2.4.2.22, 2.4.2.7, 2.4.2.8
   Guanine + 5-Phospho-alpha-D-ribose 1-diphosphate -> GMP + Diphosphate  (cytosol)
   Genes: gpt [b0238] or hpt [b0125]

36. Guanylate kinase (GMP:ATP), EC 2.7.4.8
   ATP + GMP <-> ADP + GDP  (cytosol)
   Genes: gmk [b3648]

37. 5'-nucleotidase (GMP), EC 3.1.3.5
   GMP + H2O -> Guanosine + Phosphate  (cytosol)
   Genes: umpG [b2744]

38. Guanosine kinase, EC 2.7.1.73
   ATP + Guanosine -> ADP + GMP + H+  (cytosol)
   Genes: gsk [b0477]

39. Pyrimidine-nucleoside phosphorylase (uracil), EC 2.4.2.2, 2.4.2.3
   Phosphate + Uridine <-> Alpha-D-Ribose 1-phosphate + Uracil  (cytosol)
   Genes: udp [b3831]

40. Dihydrouracil dehydrogenase (NAD), EC 1.3.1.1
   5,6-dihydrouracil + Nicotinamide adenine dinucleotide <-> H+ + Nicotinamide adenine dinucleotide - reduced + Uracil  (cytosol)
   Genes: preA [b2147] and preT [b2146]

41. Pyrimidine oxygenase
   H+ + Nicotinamide adenine dinucleotide - reduced + O2 + Uracil -> Nicotinamide adenine dinucleotide + Ureidoacrylate peracid  (cytosol)
   Genes: rutA [b1012] and rutF [b1007]

42. Peroxyureidoacrylate hydrolase, EC 3.5.1.110
   H2O + Ureidoacrylate peracid -> Carbamate + H+ + Peroxyaminoacrylate  (cytosol)
   Genes: rutB [b1011]

43. Carbamate deaminase, EC 3.5.1.110, 4.2.1.104
   Carbamate + 2 H+ -> CO2 + Ammonium  (cytosol)
   Genes: none (spontaneous)

44. Peroxyaminoacrylate reductase
   Nicotinamide adenine dinucleotide - reduced + Peroxyaminoacrylate -> 3-Aminoacrylate + H2O + Nicotinamide adenine dinucleotide  (cytosol)
   Genes: rutC [b1010]

45. 3-aminoacrylate hydrolase, EC 3.5.1.-
   3-Aminoacrylate + H+ + H2O -> Malonate semialdehyde + Ammonium  (cytosol)
   Genes: rutD [b1009]

46. Malonic semialdehyde reductase, EC 1.1.1.-, 1.1.1.298
   H+ + Malonate semialdehyde + Nicotinamide adenine dinucleotide phosphate - reduced -> 3-Hydroxypropanoate + Nicotinamide adenine dinucleotide phosphate  (cytosol)
   Genes: rutE [b1008] or ydfG [b1539]

47. Uracil phosphoribosyltransferase, EC 2.4.2.9
   5-Phospho-alpha-D-ribose 1-diphosphate + Uracil -> Diphosphate + UMP  (cytosol)
   Genes: upp [b2498]

48. 5'-nucleotidase (UMP), EC 3.1.3.5
   H2O + UMP -> Phosphate + Uridine  (cytosol)
   Genes: umpG [b2744] or yjjG [b4374]

49. Uridine kinase (GTP:Uridine), EC 2.7.1.48
   GTP + Uridine -> GDP + H+ + UMP  (cytosol)
   Genes: udk [b2066]

50. UMP kinase, EC 2.7.4.14, 2.7.4.22, 2.7.4.4
   ATP + UMP <-> ADP + UDP  (cytosol)
   Genes: cmk [b0910] or pyrH [b0171]

51. Insosine kinase, EC 2.7.1.73
   ATP + Inosine -> ADP + H+ + IMP  (cytosol)
   Genes: gsk [b0477]

52. Ap4A synthetase, EC 2.7.7
   2 ATP + H+ -> P1,P4-Bis(5'-adenosyl) tetraphosphate + Diphosphate  (cytosol)
   Genes: lysU [b4129]

53. Ap4A hydrolase, EC 3.6.1.41
   P1,P4-Bis(5'-adenosyl) tetraphosphate + H2O -> 2 ADP + 2 H+  (cytosol)
   Genes: apaH [b0049]

54. Ap5A hydrolase, EC 3.6.1.61
   P1,P5-Bis(5'-adenosyl) pentaphosphate + H2O -> ADP + ATP + 2 H+  (cytosol)
   Genes: apaH [b0049]

55. ATP amine hydrolysis (spontaneous), EC 3.5.4.17, 3.5.4.18
   ATP + H+ + H2O -> ITP + Ammonium  (cytosol)
   Genes: none (spontaneous)

56. Adentylate kinase (ITP)
   AMP + ITP <-> ADP + IDP  (cytosol)
   Genes: adk [b0474]

57. Nucleoside-triphosphatase (ITP), EC 3.6.1, 3.6.1.5
   H2O + ITP -> H+ + IDP + Phosphate  (cytosol)
   Genes: rsgA [b4161] or yjjX [b4394]

58. Nucleoside triphosphate pyrophosphorylase (itp), EC 3.6.1.-, 3.6.1.8, 3.6.1.9
   H2O + ITP -> H+ + IMP + Diphosphate  (cytosol)
   Genes: rdgB [b2954]

59. CMP nucleosidase, EC 3.2.2.10
   CMP + H2O -> Cytosine + Alpha-D-Ribose 5-phosphate  (cytosol)

60. Cytosine deaminase, EC 3.5.4.1
   Cytosine + H+ + H2O -> Ammonium + Uracil  (cytosol)
   Genes: codA [b0337]

61. Cytidylate kinase (CMP), EC 2.7.4.14, 2.7.4.25
   ATP + CMP <-> ADP + CDP  (cytosol)
   Genes: cmk [b0910]

62. Nucleoside-diphosphate kinase (ATP:CDP), EC 2.7.4.6
   ATP + CDP <-> ADP + CTP  (cytosol)
   Genes: ndk [b2518] or adk [b0474]

63. Nucleoside-triphosphatase (CTP), EC 3.6.1.15, 3.6.1.5
   CTP + H2O -> CDP + H+ + Phosphate  (cytosol)
   Genes: rsgA [b4161]

64. Ribonucleoside-diphosphate reductase (CDP), EC 1.17.4.1
   CDP + Reduced thioredoxin -> DCDP + H2O + Oxidized thioredoxin  (cytosol)
   Genes: ((nrdA [b2234] and nrdB [b2235]) and trxA [b3781]) or ((nrdA [b2234] and nrdB [b2235]) and trxC [b2582])

65. Cytidylate kinase (dCMP), EC 2.7.4.13, 2.7.4.14, 2.7.4.25
   ATP + DCMP <-> ADP + DCDP  (cytosol)
   Genes: cmk [b0910]

66. Nucleoside-diphosphate kinase (ATP:dCDP), EC 2.7.4.6
   ATP + DCDP <-> ADP + DCTP  (cytosol)
   Genes: adk [b0474] or ndk [b2518]

67. DCTP deaminase, EC 3.5.4.13
   DCTP + H+ + H2O -> DUTP + Ammonium  (cytosol)
   Genes: dcd [b2065]

68. DUTP diphosphatase, EC 3.6.1.-, 3.6.1.23, 3.6.1.9
   DUTP + H2O -> DUMP + H+ + Diphosphate  (cytosol)
   Genes: dut [b3640] or nudI [b2251]

69. 5'-nucleotidase (dUMP), EC 3.1.3.5, 3.1.3.89
   DUMP + H2O -> Deoxyuridine + Phosphate  (cytosol)
   Genes: yfbR [b2291] or umpG [b2744] or yjjG [b4374]

70. Deoxyuridine kinase (ATP:Deoxyuridine), EC 2.7.1.145, 2.7.1.21
   ATP + Deoxyuridine -> ADP + DUMP + H+  (cytosol)
   Genes: tdk [b1238]

71. Thymidylate synthase, EC 2.1.1.45
   DUMP + 5,10-Methylenetetrahydrofolate -> 7,8-Dihydrofolate + DTMP  (cytosol)
   Genes: thyA [b2827]

72. DTMP kinase, EC 2.7.4.12, 2.7.4.13, 2.7.4.9
   ATP + DTMP <-> ADP + DTDP  (cytosol)
   Genes: tmk [b1098]

73. Nucleoside-diphosphate kinase (ATP:dTDP), EC 2.7.4.6
   ATP + DTDP <-> ADP + DTTP  (cytosol)
   Genes: adk [b0474] or ndk [b2518]

74. Nucleoside triphosphate pyrophosphorylase (dttp), EC 3.6.1.19, 3.6.1.9
   DTTP + H2O -> DTMP + H+ + Diphosphate  (cytosol)
   Genes: mazG [b2781] or nudI [b2251]

75. 5'-nucleotidase (dTMP), EC 3.1.3.35, 3.1.3.5, 3.1.3.89
   DTMP + H2O -> Phosphate + Thymidine  (cytosol)
   Genes: yfbR [b2291] or umpG [b2744] or yjjG [b4374]

76. Thymidine kinase (ATP:thymidine), EC 2.7.1.145, 2.7.1.21
   ATP + Thymidine -> ADP + DTMP + H+  (cytosol)
   Genes: tdk [b1238]

77. Nucleoside-diphosphate kinase (ATP:dUDP), EC 2.7.4.6
   ATP + DUDP <-> ADP + DUTP  (cytosol)
   Genes: ndk [b2518] or adk [b0474]

78. Nucleoside triphosphate pyrophosphorylase (dctp), EC 3.6.1.12, 3.6.1.65, 3.6.1.9
   DCTP + H2O -> DCMP + H+ + Diphosphate  (cytosol)
   Genes: mazG [b2781] or nudI [b2251] or nudG [b1759]

79. 5'-nucleotidase (dCMP), EC 3.1.3.5, 3.1.3.89
   DCMP + H2O -> Deoxycytidine + Phosphate  (cytosol)
   Genes: umpG [b2744] or yfbR [b2291]

80. Deoxycytidine deaminase, EC 3.5.4.5
   Deoxycytidine + H+ + H2O -> Deoxyuridine + Ammonium  (cytosol)
   Genes: cdd [b2143]

81. Ribonucleoside-diphosphate reductase (CDP) (glutaredoxin)
   CDP + Glutaredoxin (reduced) -> DCDP + Glutaredoxin (oxidized) + H2O  (cytosol)
   Genes: (grxA [b0849] and (nrdE [b2675] and nrdF [b2676])) or (grxC [b3610] and (nrdE [b2675] and nrdF [b2676])) or (grxD [b1654] and (nrdE [b2675] and nrdF [b2676])) or (grxB [b1064] and (nrdE [b2675] and nrdF [b2676]))

82. Nucleoside triphosphate pyrophosphorylase (ctp), EC 3.6.1.65, 3.6.1.8, 3.6.1.9
   CTP + H2O -> CMP + H+ + Diphosphate  (cytosol)
   Genes: nudG [b1759] or mazG [b2781]

83. Ribonucleoside-triphosphate reductase (CTP) (flavodoxin)
   CTP + 2 Flavodoxin reduced + 2 H+ -> DCTP + 2 Flavodoxin semi oxidized + H2O  (cytosol)
   Genes: (fldA [b0684] and fpr [b3924] and nrdD [b4238] and nrdG [b4237]) or (fldB [b2895] and fpr [b3924] and nrdD [b4238] and nrdG [b4237]) or (fldA [b0684] and nrdD [b4238]) or (fldB [b2895] and nrdD [b4238])

84. Gp4G hydrolase
   P1,P4-Bis(5'-guanosyl) tetraphosphate + H2O -> 2 GDP + 2 H+  (cytosol)
   Genes: apaH [b0049]

85. GTP amine hydrolysis (spontaneous)
   GTP + H+ + H2O -> Ammonium + XTP  (cytosol)
   Genes: none (spontaneous)

86. Nucleoside-triphosphatase (XTP), EC 3.6.1
   H2O + XTP -> H+ + Phosphate + XDP  (cytosol)
   Genes: yjjX [b4394]

87. Nucleoside triphosphate pyrophosphorylase (xtp), EC 3.6.1.-, 3.6.1.66
   H2O + XTP -> H+ + Diphosphate + Xanthosine 5'-phosphate  (cytosol)
   Genes: rdgB [b2954]

88. Guanylate cyclase, EC 4.6.1.1, 4.6.1.2
   GTP -> 3',5'-Cyclic GMP + Diphosphate  (cytosol)

89. 3',5'-cyclic-nucleotide phosphodiesterase, EC 3.1.4.17, 3.1.4.35
   3',5'-Cyclic GMP + H2O -> GMP + H+  (cytosol)
   Genes: dosP [b1489]

90. Nucleoside-diphosphate kinase (ATP:GDP), EC 2.7.4.6
   ATP + GDP <-> ADP + GTP  (cytosol)
   Genes: adk [b0474] or ndk [b2518]

91. Nucleoside-diphosphate kinase (ATP:UDP), EC 2.7.4.6
   ATP + UDP <-> ADP + UTP  (cytosol)
   Genes: adk [b0474] or ndk [b2518]

92. Nucleoside triphosphate pyrophosphorylase (utp), EC 3.6.1.8, 3.6.1.9
   H2O + UTP -> H+ + Diphosphate + UMP  (cytosol)
   Genes: mazG [b2781]

93. Ribonucleoside-triphosphate reductase (UTP) (flavodoxin)
   2 Flavodoxin reduced + 2 H+ + UTP -> DUTP + 2 Flavodoxin semi oxidized + H2O  (cytosol)
   Genes: (fldA [b0684] and fpr [b3924] and nrdD [b4238] and nrdG [b4237]) or (fldB [b2895] and fpr [b3924] and nrdD [b4238] and nrdG [b4237]) or (fldA [b0684] and nrdD [b4238]) or (fldB [b2895] and nrdD [b4238])

94. Nicotinate-nucleotide adenylyltransferase, EC 2.7.7.1, 2.7.7.18
   ATP + H+ + Nicotinate D-ribonucleotide <-> Deamino-NAD+ + Diphosphate  (cytosol)
   Genes: nadD [b0639]

95. 5'-nucleotidase (XMP), EC 3.1.3.5
   H2O + Xanthosine 5'-phosphate -> Phosphate + Xanthosine  (periplasm)
   Genes: ushA [b0480] or aphA [b4055]

96. 5'-nucleotidase (IMP), EC 3.1.3.5, 3.1.3.99
   H2O + IMP -> Inosine + Phosphate  (periplasm)
   Genes: ushA [b0480] or aphA [b4055]

97. 5'-nucleotidase (dIMP) (periplasm)
   DIMP + H2O -> Deoxyinosine + Phosphate  (periplasm)
   Genes: ushA [b0480] or aphA [b4055]

98. 5'-nucleotidase (dUMP), EC 3.1.3.5, 3.1.3.89
   DUMP + H2O -> Deoxyuridine + Phosphate  (periplasm)
   Genes: ushA [b0480] or aphA [b4055]

99. 5'-nucleotidase (UMP), EC 3.1.3.5
   H2O + UMP -> Phosphate + Uridine  (periplasm)
   Genes: ushA [b0480] or aphA [b4055]

100. 5'-nucleotidase (dCMP), EC 3.1.3.5, 3.1.3.89
   DCMP + H2O -> Deoxycytidine + Phosphate  (periplasm)
   Genes: ushA [b0480] or aphA [b4055]

101. 5'-nucleotidase (CMP), EC 3.1.3.5, 3.1.3.91
   CMP + H2O -> Cytidine + Phosphate  (cytosol)
   Genes: umpG [b2744]

102. Cytidine deaminase, EC 3.5.4.5
   Cytidine + H+ + H2O -> Ammonium + Uridine  (cytosol)
   Genes: cdd [b2143]

103. Cytidine kinase (GTP), EC 2.7.1.213, 2.7.1.48
   Cytidine + GTP -> CMP + GDP + H+  (cytosol)
   Genes: udk [b2066]

104. 5'-nucleotidase (CMP), EC 3.1.3.5, 3.1.3.91
   CMP + H2O -> Cytidine + Phosphate  (periplasm)
   Genes: ushA [b0480] or aphA [b4055]

105. 5'-nucleotidase (dTMP), EC 3.1.3.35, 3.1.3.5, 3.1.3.89
   DTMP + H2O -> Phosphate + Thymidine  (periplasm)
   Genes: ushA [b0480] or aphA [b4055]

106. 5'-nucleotidase (dAMP), EC 3.1.3.5, 3.1.3.89
   DAMP + H2O -> Deoxyadenosine + Phosphate  (periplasm)
   Genes: ushA [b0480] or aphA [b4055]

107. 5'-nucleotidase (AMP), EC 3.1.3.5
   AMP + H2O -> Adenosine + Phosphate  (cytosol)
   Genes: umpG [b2744]

108. Adenosine deaminase, EC 3.5.4.4
   Adenosine + H+ + H2O -> Inosine + Ammonium  (cytosol)
   Genes: add [b1623]

109. Adenosine kinase, EC 2.7.1.20, 2.7.1.74
   Adenosine + ATP -> ADP + AMP + H+  (cytosol)
   Genes: adk [b0474]

110. 5'-nucleotidase (AMP), EC 3.1.3.5
   AMP + H2O -> Adenosine + Phosphate  (periplasm)
   Genes: ushA [b0480] or aphA [b4055]

111. 5'-nucleotidase (dGMP), EC 3.1.3.5, 3.1.3.89
   DGMP + H2O -> Deoxyguanosine + Phosphate  (periplasm)
   Genes: ushA [b0480] or aphA [b4055]

112. 5'-nucleotidase (GMP), EC 3.1.3.5
   GMP + H2O -> Guanosine + Phosphate  (periplasm)
   Genes: ushA [b0480] or aphA [b4055]

113. Nucleoside-triphosphatase (ATP), EC 3.6.1.15, 3.6.1.3, 3.6.1.5
   ATP + H2O -> ADP + H+ + Phosphate  (cytosol)
   Genes: hscC [b0650] or rsgA [b4161]

114. Nucleoside-triphosphatase (GTP), EC 3.6.1.15, 3.6.1.5, 3.6.5.1
   GTP + H2O -> GDP + H+ + Phosphate  (cytosol)
   Genes: rsgA [b4161]

115. Nucleoside-triphosphatase (GTP) (periplasm), EC 3.6.1.15, 3.6.1.5, 3.6.5.1
   GTP + H2O -> GDP + H+ + Phosphate  (periplasm)
   Genes: appA [b0980]

116. Nucleoside triphosphate pyrophosphorylase (gtp), EC 3.6.1.-, 3.6.1.8, 3.6.1.9
   GTP + H2O -> GMP + H+ + Diphosphate  (cytosol)
   Genes: mutT [b0099] or mazG [b2781]

117. Nucleoside triphosphate pyrophosphorylase (atp), EC 3.6.1.8, 3.6.1.9
   ATP + H2O -> AMP + H+ + Diphosphate  (cytosol)
   Genes: mazG [b2781]

118. Nucleoside triphosphate tripolyhydrolase
   GTP + H2O -> Guanosine + Inorganic triphosphate  (cytosol)
   Genes: dgt [b0160]

119. Ribonucleoside-diphosphate reductase (ADP), EC 1.17.4.1
   ADP + Reduced thioredoxin -> DADP + H2O + Oxidized thioredoxin  (cytosol)
   Genes: ((nrdA [b2234] and nrdB [b2235]) and trxC [b2582]) or ((nrdA [b2234] and nrdB [b2235]) and trxA [b3781])

120. Deoxyadenylate kinase, EC 2.7.4.11, 2.7.4.13, 2.7.4.3
   ATP + DAMP <-> ADP + DADP  (cytosol)
   Genes: adk [b0474]

121. Nucleoside-diphosphate kinase (ATP:dADP), EC 2.7.4.6
   ATP + DADP <-> ADP + DATP  (cytosol)
   Genes: adk [b0474] or ndk [b2518]

122. DATP amine hydrolysis (spontaneous)
   DATP + H+ + H2O -> DITP + Ammonium  (cytosol)
   Genes: none (spontaneous)

123. Nucleoside-triphosphatase (dITP)
   DITP + H2O -> DIDP + H+ + Phosphate  (cytosol)
   Genes: yjjX [b4394]

124. Nucleoside triphosphate pyrophosphorylase (ditp), EC 3.6.1.-, 3.6.1.66
   DITP + H2O -> DIMP + H+ + Diphosphate  (cytosol)
   Genes: rdgB [b2954]

125. 5'-nucleotidase (dIMP)
   DIMP + H2O -> Deoxyinosine + Phosphate  (cytosol)
   Genes: yfbR [b2291] or umpG [b2744]

126. Nucleoside triphosphate pyrophosphorylase (datp), EC 3.6.1.19, 3.6.1.9
   DATP + H2O -> DAMP + H+ + Diphosphate  (cytosol)
   Genes: mazG [b2781] or nudB [b1865]

127. 5'-nucleotidase (dAMP), EC 3.1.3.5, 3.1.3.89
   DAMP + H2O -> Deoxyadenosine + Phosphate  (cytosol)
   Genes: yfbR [b2291] or umpG [b2744]

128. Deoxyadenosine deaminase, EC 3.5.4.4
   Deoxyadenosine + H+ + H2O -> Deoxyinosine + Ammonium  (cytosol)
   Genes: add [b1623]

129. Ribonucleoside-diphosphate reductase (ADP) (glutaredoxin)
   ADP + Glutaredoxin (reduced) -> DADP + Glutaredoxin (oxidized) + H2O  (cytosol)
   Genes: (grxB [b1064] and (nrdE [b2675] and nrdF [b2676])) or (grxC [b3610] and (nrdE [b2675] and nrdF [b2676])) or (grxD [b1654] and (nrdE [b2675] and nrdF [b2676])) or (grxA [b0849] and (nrdE [b2675] and nrdF [b2676]))

130. Ribonucleoside-diphosphate reductase (GDP), EC 1.17.4.1
   GDP + Reduced thioredoxin -> DGDP + H2O + Oxidized thioredoxin  (cytosol)
   Genes: ((nrdA [b2234] and nrdB [b2235]) and trxA [b3781]) or ((nrdA [b2234] and nrdB [b2235]) and trxC [b2582])

131. Deoxyguanylate kinase (dGMP:ATP), EC 2.7.4.12, 2.7.4.13, 2.7.4.8
   ATP + DGMP <-> ADP + DGDP  (cytosol)
   Genes: gmk [b3648]

132. Nucleoside-diphosphate kinase (ATP:dGDP), EC 2.7.4.6
   ATP + DGDP <-> ADP + DGTP  (cytosol)
   Genes: adk [b0474] or ndk [b2518]

133. Nucleoside triphosphate pyrophosphorylase (dgtp), EC 3.6.1.-, 3.6.1.19, 3.6.1.9
   DGTP + H2O -> DGMP + H+ + Diphosphate  (cytosol)
   Genes: mutT [b0099] or mazG [b2781]

134. 5'-nucleotidase (dGMP), EC 3.1.3.5, 3.1.3.89
   DGMP + H2O -> Deoxyguanosine + Phosphate  (cytosol)
   Genes: yfbR [b2291] or umpG [b2744]

135. Nucleoside triphosphate tripolyhydrolase, EC 3.1.5.1
   DGTP + H2O -> Deoxyguanosine + Inorganic triphosphate  (cytosol)
   Genes: dgt [b0160]

136. Ribonucleoside-diphosphate reductase (GDP) (glutaredoxin)
   GDP + Glutaredoxin (reduced) -> DGDP + Glutaredoxin (oxidized) + H2O  (cytosol)
   Genes: (grxA [b0849] and (nrdE [b2675] and nrdF [b2676])) or (grxC [b3610] and (nrdE [b2675] and nrdF [b2676])) or (grxB [b1064] and (nrdE [b2675] and nrdF [b2676])) or (grxD [b1654] and (nrdE [b2675] and nrdF [b2676]))

137. Ribonucleoside-diphosphate reductase (UDP), EC 1.17.4.1
   Reduced thioredoxin + UDP -> DUDP + H2O + Oxidized thioredoxin  (cytosol)
   Genes: ((nrdA [b2234] and nrdB [b2235]) and trxA [b3781]) or ((nrdA [b2234] and nrdB [b2235]) and trxC [b2582])

138. Ribonucleoside-diphosphate reductase (UDP) (glutaredoxin)
   Glutaredoxin (reduced) + UDP -> DUDP + Glutaredoxin (oxidized) + H2O  (cytosol)
   Genes: (grxA [b0849] and (nrdE [b2675] and nrdF [b2676])) or (grxB [b1064] and (nrdE [b2675] and nrdF [b2676])) or (grxC [b3610] and (nrdE [b2675] and nrdF [b2676])) or (grxD [b1654] and (nrdE [b2675] and nrdF [b2676]))

139. Ribonucleoside-triphosphate reductase (ATP) (flavodoxin)
   ATP + 2 Flavodoxin reduced + 2 H+ -> DATP + 2 Flavodoxin semi oxidized + H2O  (cytosol)
   Genes: (fldA [b0684] and fpr [b3924] and nrdD [b4238] and nrdG [b4237]) or (fldB [b2895] and fpr [b3924] and nrdD [b4238] and nrdG [b4237]) or (fldA [b0684] and nrdD [b4238]) or (fldB [b2895] and nrdD [b4238])

140. Ribonucleoside-triphosphate reductase (GTP) (flavodoxin)
   2 Flavodoxin reduced + GTP + 2 H+ -> DGTP + 2 Flavodoxin semi oxidized + H2O  (cytosol)
   Genes: (fldA [b0684] and fpr [b3924] and nrdD [b4238] and nrdG [b4237]) or (fldB [b2895] and fpr [b3924] and nrdD [b4238] and nrdG [b4237]) or (fldA [b0684] and nrdD [b4238]) or (fldB [b2895] and nrdD [b4238])

Subsystem: Nucleotide Salvage Pathway